Pathway: Glycine, serine and threonine metabolism - Methanothermobacter sp. CaT2
KEGG pathway metc00260
Organism: Methanothermobacter sp. CaT2 (Prokaryotes > Archaea > Methanobacteriota > Methanothermobacter)
Derived from the reference map by orthology, which does not show that the pathway is active here.
Class: Metabolism > Amino acid metabolism

Serine is derived from 3-phospho-D-glycerate, an intermediate of glycolysis, and glycine is derived from serine. Threonine is an essential amino acid, which animals cannot synthesize. In bacteria and plants, threonine is derived from aspartate.

Threonine biosynthesis, aspartate => homoserine => threonine (module M00018, partly present):
(1) L-Aspartate => 4-Phospho-L-aspartate. ATP + L-Aspartate <=> ADP + 4-Phospho-L-aspartate (R00480, EC 2.7.2.4). Catalysed by aspartate kinase: MTCT_0718.
(2) 4-Phospho-L-aspartate => L-Aspartate 4-semialdehyde. L-Aspartate 4-semialdehyde + Orthophosphate + NADP+ <=> 4-Phospho-L-aspartate + NADPH + H+ (R02291, EC 1.2.1.11). Catalysed by aspartate-semialdehyde dehydrogenase: MTCT_0715.
(3) L-Aspartate 4-semialdehyde <=> L-Homoserine. L-Homoserine + NAD+ <=> L-Aspartate 4-semialdehyde + NADH + H+ (R01773, EC 1.1.1.3). Catalysed by homoserine dehydrogenase: MTCT_1124. Alternatively: L-Homoserine + NADP+ <=> L-Aspartate 4-semialdehyde + NADPH + H+ (R01775, EC 1.1.1.3). Catalysed by homoserine dehydrogenase: MTCT_1124.
(4) L-Homoserine => O-Phospho-L-homoserine. Reaction R01771. No gene is listed for this step.
(5) O-Phospho-L-homoserine => L-Threonine. O-Phospho-L-homoserine + H2O <=> L-Threonine + Orthophosphate (R01466, EC 4.2.3.1). Catalysed by threonine synthase: MTCT_0216.

Serine biosynthesis, glycerate-3P => serine (module M00020, partly present):
(1) 3-Phospho-D-glycerate <=> 3-Phosphonooxypyruvate. 3-Phospho-D-glycerate + NAD+ <=> 3-Phosphonooxypyruvate + NADH + H+ (R01513, EC 1.1.1.95). Catalysed by D-3-phosphoglycerate dehydrogenase / 2-oxoglutarate reductase: MTCT_0881.
(2) 3-Phosphonooxypyruvate <=> O-Phospho-L-serine. Reaction R04173. No gene is listed for this step.
(3) O-Phospho-L-serine => L-Serine. O-Phospho-L-serine + H2O <=> L-Serine + Orthophosphate (R00582, EC 3.1.3.3). Catalysed by phosphoserine phosphatase: MTCT_1485.

Further reactions:
* Glycine <=> L-Serine. 5,10-Methylenetetrahydrofolate + Glycine + H2O <=> Tetrahydrofolate + L-Serine (R00945, EC 2.1.2.1). Catalysed by glycine hydroxymethyltransferase: MTCT_1254.
* Dihydrolipoylprotein => Lipoylprotein. Dihydrolipoylprotein + NAD+ <=> Lipoylprotein + NADH + H+ (R03815, EC 1.8.1.4). Catalysed by dihydrolipoyl dehydrogenase: MTCT_1504.
* L-Serine => L-Tryptophan. L-Serine + Indoleglycerol phosphate <=> L-Tryptophan + D-Glyceraldehyde 3-phosphate + H2O (R02722, EC 4.2.1.20). Catalysed by tryptophan synthase alpha chain: MTCT_1515; tryptophan synthase beta chain: MTCT_1514; tryptophan synthase beta chain: MTCT_1341.
* 2-Phospho-D-glycerate <=> 3-Phospho-D-glycerate (R01518, EC 5.4.2.12). Catalysed by 2,3-bisphosphoglycerate-independent phosphoglycerate mutase: MTCT_0359, MTCT_1450.
